blankName (bioengtaltech/eciYali5-GEM): Nicotinate and nicotinamide metabolism
Organism: Yarrowia lipolytica CLIB122
28 reactions and 15 genes.

1. NAD kinase (765_EXP_1)
   NAD + ATP + 0.033224 prot_Q6C4T0 -> H+_p+1 + ADP + NADP(+)  (cytoplasm)
   Genes: YALI0E23991g

2. NAPRtase (774)
   H+_p+1 + PRPP + nicotinate + 48.3077 prot_Q6CG74 -> diphosphate + nicotinate D-ribonucleotide  (cytoplasm)
   Genes: YALI0B00220g

3. nicotinate-nucleotide adenylyltransferase (785)
   H+_p+1 + ATP + nicotinate D-ribonucleotide + 0.274608 prot_Q6C4M1 -> diphosphate + deamido-NAD(+)  (cytoplasm)
   Genes: YALI0E25652g

4. NAD synthase (768)
   L-glutamine + ATP + H2O + deamido-NAD(+) + 3.43316 prot_Q6CGE0 -> H+_p+1 + NAD + diphosphate + L-glutamate + AMP  (cytoplasm)
   Genes: YALI0A20108g

5. nicotinamide-nucleotide adenylyltransferase (783)
   H+_p+1 + ATP + NMN + 0.274608 prot_Q6C4M1 -> NAD + diphosphate  (cytoplasm)
   Genes: YALI0E25652g

6. nicotinate-nucleotide diphosphorylase (carboxylating) (786)
   2 H+_p+1 + PRPP + quinolinate + 110.641 prot_Q6C6R1 -> diphosphate + carbon dioxide + nicotinate D-ribonucleotide  (cytoplasm)
   Genes: YALI0E07073g

7. nucleotidase (nicotinate D-ribonucleotide) (iYL0446_EXP_1)
   H2O + nicotinate D-ribonucleotide + 1.65419 prot_Q6CHJ3 -> nicotinate D-ribonucleoside + phosphate  (cytoplasm)
   Genes: YALI0A08217g

8. purine-nucleoside phosphorylase (nicotinate) (iYL0443)
   nicotinate D-ribonucleoside + phosphate + 0.0779856 prot_Q6BZX6 -> H+_p+1 + nicotinate + alpha-D-ribose 1-phosphate  (cytoplasm)
   Genes: YALI0F30129g

9. purine-nucleoside phosphorylase (nicotinate) (reversible) (iYL0443_REV)
   H+_p+1 + nicotinate + alpha-D-ribose 1-phosphate + 0.0738264 prot_Q6BZX6 -> nicotinate D-ribonucleoside + phosphate  (cytoplasm)
   Genes: YALI0F30129g

10. nicotinate riboside kinase (iYL0448)
   ATP + nicotinate D-ribonucleoside + 4.79804 prot_Q6CEL5 -> H+_p+1 + ADP + nicotinate D-ribonucleotide  (cytoplasm)
   Genes: YALI0B14729g

11. nucleotidase (nicotinate D-ribonucleotide) (iYL0446_EXP_2)
   H2O + nicotinate D-ribonucleotide + 0.824712 prot_Q6CBD2 -> nicotinate D-ribonucleoside + phosphate  (cytoplasm)
   Genes: YALI0C19866g

12. NAD kinase (765_EXP_2)
   NAD + ATP + 0.0515372 prot_Q6C4C6 -> H+_p+1 + ADP + NADP(+)  (cytoplasm)
   Genes: YALI0E27874g

13. NAD kinase (766_EXP_1)
   NAD [mitochondrion] + ATP [mitochondrion] + 0.033224 prot_Q6C4T0 [cytoplasm] -> NADP(+) [mitochondrion] + ADP [mitochondrion] + H+_p+1 [mitochondrion]
   Genes: YALI0E23991g

14. NAPRtase (775)
   H+_p+1 [mitochondrion] + nicotinate [mitochondrion] + PRPP [mitochondrion] + 48.3077 prot_Q6CG74 [cytoplasm] -> diphosphate [mitochondrion] + nicotinic acid D-ribonucleotide [mitochondrion]
   Genes: YALI0B00220g

15. nicotinate-nucleotide diphosphorylase (carboxylating) (787)
   2 H+_p+1 [mitochondrion] + PRPP [mitochondrion] + quinolinate [mitochondrion] + 110.641 prot_Q6C6R1 [cytoplasm] -> diphosphate [mitochondrion] + carbon dioxide [mitochondrion] + nicotinic acid D-ribonucleotide [mitochondrion]
   Genes: YALI0E07073g

16. NAD kinase (766_EXP_2)
   NAD [mitochondrion] + ATP [mitochondrion] + 0.0515372 prot_Q6C4C6 [cytoplasm] -> NADP(+) [mitochondrion] + ADP [mitochondrion] + H+_p+1 [mitochondrion]
   Genes: YALI0E27874g

17. NAD kinase (766_EXP_3)
   NAD [mitochondrion] + ATP [mitochondrion] + 14.4011 prot_Q6C5H7 [cytoplasm] -> NADP(+) [mitochondrion] + ADP [mitochondrion] + H+_p+1 [mitochondrion]
   Genes: YALI0E17963g

18. NADH kinase (771_EXP_1)
   NADH + ATP + 0.033224 prot_Q6C4T0 -> H+_p+1 + ADP + NADPH  (cytoplasm)
   Genes: YALI0E23991g

19. NADH kinase (771_EXP_2)
   NADH + ATP + 0.0515372 prot_Q6C4C6 -> H+_p+1 + ADP + NADPH  (cytoplasm)
   Genes: YALI0E27874g

20. NADH kinase mitochondrial (772_EXP_1)
   NADH [mitochondrion] + ATP [mitochondrion] + 0.033224 prot_Q6C4T0 [cytoplasm] -> NADPH [mitochondrion] + ADP [mitochondrion] + H+_p+1 [mitochondrion]
   Genes: YALI0E23991g

21. NADH kinase mitochondrial (772_EXP_2)
   NADH [mitochondrion] + ATP [mitochondrion] + 0.0515372 prot_Q6C4C6 [cytoplasm] -> NADPH [mitochondrion] + ADP [mitochondrion] + H+_p+1 [mitochondrion]
   Genes: YALI0E27874g

22. NADH kinase mitochondrial (772_EXP_3)
   NADH [mitochondrion] + ATP [mitochondrion] + 0.751363 prot_Q6C5H7 [cytoplasm] -> NADPH [mitochondrion] + ADP [mitochondrion] + H+_p+1 [mitochondrion]
   Genes: YALI0E17963g

23. nicotinamidase (781)
   H2O + nicotinamide + 1.62288 prot_Q6CG92 -> ammonium + nicotinate  (cytoplasm)
   Genes: YALI0A21153g

24. nicotinamide N-methyltransferase (782)
   S-adenosyl-L-methionine + nicotinamide + 12.4884 prot_Q6CHE9 -> S-adenosyl-L-homocysteine + 1-methylnicotinamide  (cytoplasm)
   Genes: YALI0A09636g

25. purine-nucleoside phosphorylase (943)
   phosphate + nicotinamide ribose + 0.0779856 prot_Q6BZX6 + 0.0876981 prot_Q6C307 + 0.0839544 prot_Q6CES3 -> H+_p+1 + nicotinamide + alpha-D-ribose 1-phosphate  (cytoplasm)
   Genes: YALI0F03597g and YALI0F30129g and YALI0B13420g

26. ribosylnicotinamide kinase (983)
   ATP + nicotinamide ribose + 3.63731 prot_Q6CEL5 -> H+_p+1 + ADP + NMN  (cytoplasm)
   Genes: YALI0B14729g

27. nucleotidase (NMN) (iYL0444_EXP_1)
   H2O + NMN + 1.78313 prot_Q6CHJ3 -> phosphate + nicotinamide ribose  (cytoplasm)
   Genes: YALI0A08217g

28. nucleotidase (NMN) (iYL0444_EXP_2)
   H2O + NMN + 0.976972 prot_Q6CBD2 -> phosphate + nicotinamide ribose  (cytoplasm)
   Genes: YALI0C19866g

Genes: YALI0E23991g, YALI0E27874g, YALI0E17963g, YALI0A20108g, YALI0B00220g, YALI0A21153g, YALI0A09636g, YALI0E25652g, YALI0E07073g, YALI0F03597g, YALI0F30129g, YALI0B13420g, YALI0B14729g, YALI0A08217g, YALI0C19866g